Pathway: Biosynthesis of amino acids - Gallibacterium anatis
KEGG pathway gan01230
Organism: Gallibacterium anatis (Prokaryotes > Bacteria > other Gammaproteobacteria > Gallibacterium)
The steps and any description are KEGG's general ones. This genome's genes are matched to them by orthology.
Class: Pathway map

Valine/isoleucine biosynthesis, pyruvate => valine / 2-oxobutanoate => isoleucine (module M00019, complete in this genome):
1. Pyruvate => (S)-2-Acetolactate. (S)-2-Acetolactate + CO2 <=> 2 Pyruvate (R00226, EC 2.2.1.6). Catalysed by acetolactate synthase I/II/III large subunit: UMN179_00038, UMN179_01400; acetolactate synthase I/III small subunit: UMN179_00037; acetolactate synthase II small subunit: UMN179_01401.
2. (S)-2-Acetolactate <=> 3-Hydroxy-3-methyl-2-oxobutanoic acid (R05071, EC 1.1.1.86). Catalysed by ketol-acid reductoisomerase: UMN179_00908.
3. 3-Hydroxy-3-methyl-2-oxobutanoic acid => (R)-2,3-Dihydroxy-3-methylbutanoate. (R)-2,3-Dihydroxy-3-methylbutanoate + NADP+ <=> 3-Hydroxy-3-methyl-2-oxobutanoic acid + NADPH + H+ (R04440, EC 1.1.1.86). Catalysed by ketol-acid reductoisomerase: UMN179_00908.
* Alternative to steps 2-3: (S)-2-Acetolactate => (R)-2,3-Dihydroxy-3-methylbutanoate. (R)-2,3-Dihydroxy-3-methylbutanoate + NADP+ <=> (S)-2-Acetolactate + NADPH + H+ (R04439, EC 1.1.1.86). Catalysed by ketol-acid reductoisomerase: UMN179_00908.
4. (R)-2,3-Dihydroxy-3-methylbutanoate => 3-Methyl-2-oxobutanoic acid. (R)-2,3-Dihydroxy-3-methylbutanoate <=> 3-Methyl-2-oxobutanoic acid + H2O (R04441, EC 4.2.1.9). Catalysed by dihydroxy-acid dehydratase: UMN179_01402.
5. 3-Methyl-2-oxobutanoic acid <=> L-Valine. L-Valine + 2-Oxoglutarate <=> 3-Methyl-2-oxobutanoic acid + L-Glutamate (R01214, EC 2.6.1.42). Catalysed by branched-chain amino acid aminotransferase: UMN179_00271.
6. New starting compound: 2-Oxobutanoate => (S)-2-Aceto-2-hydroxybutanoate. Pyruvate + 2-Oxobutanoate <=> (S)-2-Aceto-2-hydroxybutanoate + CO2 (R08648, EC 2.2.1.6). Catalysed by acetolactate synthase I/II/III large subunit: UMN179_00038, UMN179_01400; acetolactate synthase I/III small subunit: UMN179_00037; acetolactate synthase II small subunit: UMN179_01401.
7. (S)-2-Aceto-2-hydroxybutanoate <=> (R)-3-Hydroxy-3-methyl-2-oxopentanoate (R05069, EC 1.1.1.86). Catalysed by ketol-acid reductoisomerase: UMN179_00908.
8. (R)-3-Hydroxy-3-methyl-2-oxopentanoate => (R)-2,3-Dihydroxy-3-methylpentanoate. (R)-2,3-Dihydroxy-3-methylpentanoate + NADP+ <=> (R)-3-Hydroxy-3-methyl-2-oxopentanoate + NADPH + H+ (R05068, EC 1.1.1.86). Catalysed by ketol-acid reductoisomerase: UMN179_00908.
9. (R)-2,3-Dihydroxy-3-methylpentanoate => (S)-3-Methyl-2-oxopentanoic acid. (R)-2,3-Dihydroxy-3-methylpentanoate <=> (S)-3-Methyl-2-oxopentanoic acid + H2O (R05070, EC 4.2.1.9). Catalysed by dihydroxy-acid dehydratase: UMN179_01402.
10. (S)-3-Methyl-2-oxopentanoic acid <=> L-Isoleucine. L-Isoleucine + 2-Oxoglutarate <=> (S)-3-Methyl-2-oxopentanoic acid + L-Glutamate (R02199, EC 2.6.1.42). Catalysed by branched-chain amino acid aminotransferase: UMN179_00271.

Lysine biosynthesis, succinyl-DAP pathway, aspartate => lysine (module M00016, complete in this genome):
1. L-Aspartate => 4-Phospho-L-aspartate. ATP + L-Aspartate <=> ADP + 4-Phospho-L-aspartate (R00480, EC 2.7.2.4). Catalysed by aspartate kinase: UMN179_02204; bifunctional aspartokinase / homoserine dehydrogenase 1: UMN179_01888; bifunctional aspartokinase / homoserine dehydrogenase 2: UMN179_00850.
2. 4-Phospho-L-aspartate => L-Aspartate 4-semialdehyde. L-Aspartate 4-semialdehyde + Orthophosphate + NADP+ <=> 4-Phospho-L-aspartate + NADPH + H+ (R02291, EC 1.2.1.11). Catalysed by aspartate-semialdehyde dehydrogenase: UMN179_01562.
3. L-Aspartate 4-semialdehyde => (2S,4S)-4-Hydroxy-2,3,4,5-tetrahydrodipicolinate. L-Aspartate 4-semialdehyde + Pyruvate <=> (2S,4S)-4-Hydroxy-2,3,4,5-tetrahydrodipicolinate + H2O (R10147, EC 4.3.3.7). Catalysed by 4-hydroxy-tetrahydrodipicolinate synthase: UMN179_01838.
4. (2S,4S)-4-Hydroxy-2,3,4,5-tetrahydrodipicolinate => 2,3,4,5-Tetrahydrodipicolinate. 2,3,4,5-Tetrahydrodipicolinate + NAD+ + H2O <=> (2S,4S)-4-Hydroxy-2,3,4,5-tetrahydrodipicolinate + NADH + H+ (R04198, EC 1.17.1.8). Catalysed by 4-hydroxy-tetrahydrodipicolinate reductase: UMN179_00702. Alternatively: 2,3,4,5-Tetrahydrodipicolinate + NADP+ + H2O <=> (2S,4S)-4-Hydroxy-2,3,4,5-tetrahydrodipicolinate + NADPH + H+ (R04199, EC 1.17.1.8). Catalysed by 4-hydroxy-tetrahydrodipicolinate reductase: UMN179_00702.
5. 2,3,4,5-Tetrahydrodipicolinate => N-Succinyl-2-L-amino-6-oxoheptanedioate. Succinyl-CoA + 2,3,4,5-Tetrahydrodipicolinate + H2O <=> CoA + N-Succinyl-2-L-amino-6-oxoheptanedioate (R04365, EC 2.3.1.117). Catalysed by 2,3,4,5-tetrahydropyridine-2,6-dicarboxylate N-succinyltransferase: UMN179_00507.
6. N-Succinyl-2-L-amino-6-oxoheptanedioate => N-Succinyl-LL-2,6-diaminoheptanedioate. N-Succinyl-LL-2,6-diaminoheptanedioate + 2-Oxoglutarate <=> N-Succinyl-2-L-amino-6-oxoheptanedioate + L-Glutamate (R04475, EC 2.6.1.17). Catalysed by acetylornithine/N-succinyldiaminopimelate aminotransferase: UMN179_00390.
7. N-Succinyl-LL-2,6-diaminoheptanedioate => LL-2,6-Diaminoheptanedioate. N-Succinyl-LL-2,6-diaminoheptanedioate + H2O <=> Succinate + LL-2,6-Diaminoheptanedioate (R02734, EC 3.5.1.18). Catalysed by succinyl-diaminopimelate desuccinylase: UMN179_00714.
8. LL-2,6-Diaminoheptanedioate <=> meso-2,6-Diaminoheptanedioate (R02735, EC 5.1.1.7). Catalysed by diaminopimelate epimerase: UMN179_01850.
9. meso-2,6-Diaminoheptanedioate => L-Lysine. meso-2,6-Diaminoheptanedioate <=> L-Lysine + CO2 (R00451, EC 4.1.1.20). Catalysed by diaminopimelate decarboxylase: UMN179_01532.

Methionine biosynthesis, aspartate => homoserine => methionine (module M00017, complete in this genome):
1. L-Aspartate => 4-Phospho-L-aspartate. Reaction R00480 (UMN179_02204, UMN179_01888, UMN179_00850), as in step 1 of module M00016.
2. 4-Phospho-L-aspartate => L-Aspartate 4-semialdehyde. Reaction R02291 (UMN179_01562), as in step 2 of module M00016.
3. L-Aspartate 4-semialdehyde => L-Homoserine. L-Homoserine + NAD+ <=> L-Aspartate 4-semialdehyde + NADH + H+ (R01773, EC 1.1.1.3). Catalysed by bifunctional aspartokinase / homoserine dehydrogenase 1: UMN179_01888; bifunctional aspartokinase / homoserine dehydrogenase 2: UMN179_00850. Alternatively: L-Homoserine + NADP+ <=> L-Aspartate 4-semialdehyde + NADPH + H+ (R01775, EC 1.1.1.3). Catalysed by bifunctional aspartokinase / homoserine dehydrogenase 1: UMN179_01888; bifunctional aspartokinase / homoserine dehydrogenase 2: UMN179_00850.
4. L-Homoserine => O-Succinyl-L-homoserine. Succinyl-CoA + L-Homoserine <=> CoA + O-Succinyl-L-homoserine (R01777, EC 2.3.1.46). Catalysed by homoserine O-acetyltransferase/O-succinyltransferase: UMN179_00076.
5. O-Succinyl-L-homoserine => L-Cystathionine. O-Succinyl-L-homoserine + L-Cysteine <=> L-Cystathionine + Succinate (R03260, EC 2.5.1.48). Catalysed by cystathionine gamma-synthase: UMN179_00504.
6. From the product of step 3: L-Homoserine => O-Phospho-L-homoserine. ATP + L-Homoserine <=> ADP + O-Phospho-L-homoserine (R01771, EC 2.7.1.39). Catalysed by homoserine kinase: UMN179_01889.
7. O-Phospho-L-homoserine => L-Cystathionine. Reaction R13363. No gene is listed for this step.
8. L-Cystathionine => L-Homocysteine. L-Cystathionine + H2O <=> L-Homocysteine + Ammonia + Pyruvate (R01286, EC 4.4.1.13). Catalysed by cysteine-S-conjugate beta-lyase: UMN179_01700.
9. L-Homocysteine => L-Methionine. 5-Methyltetrahydropteroyltri-L-glutamate + L-Homocysteine <=> Tetrahydropteroyltri-L-glutamate + L-Methionine (R04405, EC 2.1.1.14). Catalysed by 5-methyltetrahydropteroyltriglutamate--homocysteine methyltransferase: UMN179_00386.

Histidine biosynthesis, PRPP => histidine (module M00026, complete in this genome):
1. 5-Phospho-alpha-D-ribose 1-diphosphate => 1-(5-Phospho-D-ribosyl)-ATP. 1-(5-Phospho-D-ribosyl)-ATP + Diphosphate <=> ATP + 5-Phospho-alpha-D-ribose 1-diphosphate (R01071, EC 2.4.2.17). Catalysed by ATP phosphoribosyltransferase: UMN179_01749.
2. 1-(5-Phospho-D-ribosyl)-ATP => Phosphoribosyl-AMP. 1-(5-Phospho-D-ribosyl)-ATP + H2O <=> Phosphoribosyl-AMP + Diphosphate (R04035, EC 3.6.1.31). Catalysed by phosphoribosyl-AMP cyclohydrolase / phosphoribosyl-ATP pyrophosphohydrolase: UMN179_01806.
3. Phosphoribosyl-AMP => 5-(5-Phospho-D-ribosylaminoformimino)-1-(5-phosphoribosyl)-imidazole-4-carboxamide. Phosphoribosyl-AMP + H2O <=> 5-(5-Phospho-D-ribosylaminoformimino)-1-(5-phosphoribosyl)-imidazole-4-carboxamide (R04037, EC 3.5.4.19). Catalysed by phosphoribosyl-AMP cyclohydrolase / phosphoribosyl-ATP pyrophosphohydrolase: UMN179_01806.
4. 5-(5-Phospho-D-ribosylaminoformimino)-1-(5-phosphoribosyl)-imidazole-4-carboxamide <=> N-(5'-Phospho-D-1'-ribulosylformimino)-5-amino-1-(5''-phospho-D-ribosyl)-4-imidazolecarboxamide (R04640, EC 5.3.1.16). Catalysed by phosphoribosylformimino-5-aminoimidazole carboxamide ribotide isomerase: UMN179_01804.
5. N-(5'-Phospho-D-1'-ribulosylformimino)-5-amino-1-(5''-phospho-D-ribosyl)-4-imidazolecarboxamide => D-erythro-1-(Imidazol-4-yl)glycerol 3-phosphate. N-(5'-Phospho-D-1'-ribulosylformimino)-5-amino-1-(5''-phospho-D-ribosyl)-4-imidazolecarboxamide + L-Glutamine <=> D-erythro-1-(Imidazol-4-yl)glycerol 3-phosphate + 1-(5'-Phosphoribosyl)-5-amino-4-imidazolecarboxamide + L-Glutamate (R04558, EC 4.3.2.10). Catalysed by imidazole glycerol-phosphate synthase subunit HisF: UMN179_01805; imidazole glycerol-phosphate synthase subunit HisH: UMN179_01803.
6. D-erythro-1-(Imidazol-4-yl)glycerol 3-phosphate => 3-(Imidazol-4-yl)-2-oxopropyl phosphate. D-erythro-1-(Imidazol-4-yl)glycerol 3-phosphate <=> 3-(Imidazol-4-yl)-2-oxopropyl phosphate + H2O (R03457, EC 4.2.1.19). Catalysed by imidazoleglycerol-phosphate dehydratase / histidinol-phosphatase: UMN179_01801.
7. 3-(Imidazol-4-yl)-2-oxopropyl phosphate => L-Histidinol phosphate. L-Histidinol phosphate + 2-Oxoglutarate <=> 3-(Imidazol-4-yl)-2-oxopropyl phosphate + L-Glutamate (R03243, EC 2.6.1.9). Catalysed by histidinol-phosphate aminotransferase: UMN179_01800, UMN179_02055.
8. L-Histidinol phosphate => L-Histidinol. L-Histidinol phosphate + H2O <=> L-Histidinol + Orthophosphate (R03013, EC 3.1.3.15). Catalysed by imidazoleglycerol-phosphate dehydratase / histidinol-phosphatase: UMN179_01801.
9. L-Histidinol => L-Histidinal. L-Histidinol + NAD+ <=> L-Histidinal + NADH + H+ (R03012, EC 1.1.1.23). Catalysed by histidinol dehydrogenase: UMN179_01748.
10. L-Histidinal => L-Histidine. L-Histidinal + H2O + NAD+ <=> L-Histidine + NADH + H+ (R01163, EC 1.1.1.23). Catalysed by histidinol dehydrogenase: UMN179_01748.

Shikimate pathway, phosphoenolpyruvate + erythrose-4P => chorismate (module M00022, complete in this genome):
1. Phosphoenolpyruvate + D-Erythrose 4-phosphate => 2-Dehydro-3-deoxy-D-arabino-heptonate 7-phosphate. Phosphoenolpyruvate + D-Erythrose 4-phosphate + H2O <=> 2-Dehydro-3-deoxy-D-arabino-heptonate 7-phosphate + Orthophosphate (R01826, EC 2.5.1.54). Catalysed by 3-deoxy-7-phosphoheptulonate synthase: UMN179_00181, UMN179_02226.
2. 2-Dehydro-3-deoxy-D-arabino-heptonate 7-phosphate => 3-Dehydroquinate. 2-Dehydro-3-deoxy-D-arabino-heptonate 7-phosphate <=> 3-Dehydroquinate + Orthophosphate (R03083, EC 4.2.3.4). Catalysed by 3-dehydroquinate synthase: UMN179_01487.
3. 3-Dehydroquinate => 3-Dehydroshikimate. 3-Dehydroquinate <=> 3-Dehydroshikimate + H2O (R03084, EC 4.2.1.10). Catalysed by 3-dehydroquinate dehydratase II: UMN179_01468.
4. 3-Dehydroshikimate => Shikimate. Shikimate + NADP+ <=> 3-Dehydroshikimate + NADPH + H+ (R02413, EC 1.1.1.25). Catalysed by shikimate dehydrogenase: UMN179_01409.
5. Shikimate => Shikimate 3-phosphate. ATP + Shikimate <=> ADP + Shikimate 3-phosphate (R02412, EC 2.7.1.71). Catalysed by shikimate kinase: UMN179_01488.
6. Shikimate 3-phosphate => 5-O-(1-Carboxyvinyl)-3-phosphoshikimate. Phosphoenolpyruvate + Shikimate 3-phosphate <=> Orthophosphate + 5-O-(1-Carboxyvinyl)-3-phosphoshikimate (R03460, EC 2.5.1.19). Catalysed by 3-phosphoshikimate 1-carboxyvinyltransferase: UMN179_02054.
7. 5-O-(1-Carboxyvinyl)-3-phosphoshikimate => Chorismate. 5-O-(1-Carboxyvinyl)-3-phosphoshikimate <=> Chorismate + Orthophosphate (R01714, EC 4.2.3.5). Catalysed by chorismate synthase: UMN179_02007.

Tryptophan biosynthesis, chorismate => tryptophan (module M00023, complete in this genome):
1. Chorismate => Anthranilate. Chorismate + Ammonia <=> Anthranilate + Pyruvate + H2O (R00985, EC 4.1.3.27). Catalysed by anthranilate synthase component I: UMN179_00021; anthranilate synthase component II: UMN179_00020. Alternatively: Chorismate + L-Glutamine <=> Anthranilate + Pyruvate + L-Glutamate (R00986, EC 4.1.3.27). Catalysed by anthranilate synthase component I: UMN179_00021; anthranilate synthase component II: UMN179_00020.
2. Anthranilate => N-(5-Phospho-D-ribosyl)anthranilate. N-(5-Phospho-D-ribosyl)anthranilate + Diphosphate <=> Anthranilate + 5-Phospho-alpha-D-ribose 1-diphosphate (R01073, EC 2.4.2.18). Catalysed by anthranilate phosphoribosyltransferase: UMN179_00019.
3. N-(5-Phospho-D-ribosyl)anthranilate <=> 1-(2-Carboxyphenylamino)-1-deoxy-D-ribulose 5-phosphate (R03509, EC 5.3.1.24). Catalysed by indole-3-glycerol phosphate synthase / phosphoribosylanthranilate isomerase: UMN179_00018.
4. 1-(2-Carboxyphenylamino)-1-deoxy-D-ribulose 5-phosphate => Indoleglycerol phosphate. 1-(2-Carboxyphenylamino)-1-deoxy-D-ribulose 5-phosphate <=> Indoleglycerol phosphate + CO2 + H2O (R03508, EC 4.1.1.48). Catalysed by indole-3-glycerol phosphate synthase / phosphoribosylanthranilate isomerase: UMN179_00018.
5. Indoleglycerol phosphate => L-Tryptophan. L-Serine + Indoleglycerol phosphate <=> L-Tryptophan + D-Glyceraldehyde 3-phosphate + H2O (R02722, EC 4.2.1.20). Catalysed by tryptophan synthase alpha chain: UMN179_00016; tryptophan synthase beta chain: UMN179_00017.

Glycolysis, core module involving three-carbon compounds (module M00002, complete in this genome):
1. Glycerone phosphate <=> D-Glyceraldehyde 3-phosphate. D-Glyceraldehyde 3-phosphate <=> Glycerone phosphate (R01015, EC 5.3.1.1). Catalysed by triosephosphate isomerase (TIM): UMN179_00679.
2. D-Glyceraldehyde 3-phosphate <=> 3-Phospho-D-glyceroyl phosphate. D-Glyceraldehyde 3-phosphate + Orthophosphate + NAD+ <=> 3-Phospho-D-glyceroyl phosphate + NADH + H+ (R01061, EC 1.2.1.12). Catalysed by glyceraldehyde 3-phosphate dehydrogenase (phosphorylating): UMN179_00765.
3. 3-Phospho-D-glyceroyl phosphate <=> 3-Phospho-D-glycerate. ATP + 3-Phospho-D-glycerate <=> ADP + 3-Phospho-D-glyceroyl phosphate (R01512, EC 2.7.2.3). Catalysed by phosphoglycerate kinase: UMN179_01127.
4. 3-Phospho-D-glycerate <=> 2-Phospho-D-glycerate. 2-Phospho-D-glycerate <=> 3-Phospho-D-glycerate (R01518, EC 5.4.2.11). Catalysed by 2,3-bisphosphoglycerate-dependent phosphoglycerate mutase: UMN179_00998.
5. 2-Phospho-D-glycerate <=> Phosphoenolpyruvate. 2-Phospho-D-glycerate <=> Phosphoenolpyruvate + H2O (R00658, EC 4.2.1.11). Catalysed by enolase 1/2/3: UMN179_01289.
6. Phosphoenolpyruvate => Pyruvate. ATP + Pyruvate <=> ADP + Phosphoenolpyruvate (R00200, EC 2.7.1.40). Catalysed by pyruvate kinase: UMN179_00028.

Ornithine biosynthesis, glutamate => ornithine (module M00028, complete in this genome):
1. L-Glutamate => N-Acetyl-L-glutamate. Acetyl-CoA + L-Glutamate <=> CoA + N-Acetyl-L-glutamate (R00259, EC 2.3.1.1). Catalysed by amino-acid N-acetyltransferase: UMN179_00539.
2. N-Acetyl-L-glutamate => N-Acetyl-L-glutamate 5-phosphate. ATP + N-Acetyl-L-glutamate <=> ADP + N-Acetyl-L-glutamate 5-phosphate (R02649, EC 2.7.2.8). Catalysed by acetylglutamate kinase: UMN179_01251.
3. N-Acetyl-L-glutamate 5-phosphate => N-Acetyl-L-glutamate 5-semialdehyde. N-Acetyl-L-glutamate 5-semialdehyde + Orthophosphate + NADP+ <=> N-Acetyl-L-glutamate 5-phosphate + NADPH + H+ (R03443, EC 1.2.1.38). Catalysed by N-acetyl-gamma-glutamyl-phosphate reductase: UMN179_01252.
4. N-Acetyl-L-glutamate 5-semialdehyde => N-Acetylornithine. N-Acetylornithine + 2-Oxoglutarate <=> N-Acetyl-L-glutamate 5-semialdehyde + L-Glutamate (R02283, EC 2.6.1.11). Catalysed by acetylornithine/N-succinyldiaminopimelate aminotransferase: UMN179_00390.
5. N-Acetylornithine => L-Ornithine. N-Acetylornithine + H2O <=> Acetate + L-Ornithine (R00669, EC 3.5.1.16). Catalysed by acetylornithine deacetylase: UMN179_01253.

Pentose phosphate pathway, non-oxidative phase, fructose-6P => ribose-5P (module M00007, complete in this genome):
1. D-Fructose 6-phosphate + D-Glyceraldehyde 3-phosphate <=> D-Erythrose 4-phosphate + D-Xylulose 5-phosphate (R01067, EC 2.2.1.1). Catalysed by transketolase: UMN179_01177, UMN179_01178, UMN179_01814.
2. D-Erythrose 4-phosphate + D-Fructose 6-phosphate <=> Sedoheptulose 7-phosphate + D-Glyceraldehyde 3-phosphate. Sedoheptulose 7-phosphate + D-Glyceraldehyde 3-phosphate <=> D-Erythrose 4-phosphate + D-Fructose 6-phosphate (R08575, EC 2.2.1.2). Catalysed by transaldolase: UMN179_01918.
3. Sedoheptulose 7-phosphate + D-Glyceraldehyde 3-phosphate <=> D-Ribose 5-phosphate + D-Xylulose 5-phosphate (R01641, EC 2.2.1.1). Catalysed by transketolase: UMN179_01177, UMN179_01178, UMN179_01814.
4. D-Xylulose 5-phosphate <=> D-Ribulose 5-phosphate. D-Ribulose 5-phosphate <=> D-Xylulose 5-phosphate (R01529, EC 5.1.3.1). Catalysed by ribulose-phosphate 3-epimerase: UMN179_01674.
5. D-Ribulose 5-phosphate <=> D-Ribose 5-phosphate. D-Ribose 5-phosphate <=> D-Ribulose 5-phosphate (R01056, EC 5.3.1.6). Catalysed by ribose 5-phosphate isomerase A: UMN179_01294; ribose 5-phosphate isomerase B: UMN179_01124.

Serine biosynthesis, glycerate-3P => serine (module M00020, complete in this genome):
1. 3-Phospho-D-glycerate <=> 3-Phosphonooxypyruvate. 3-Phospho-D-glycerate + NAD+ <=> 3-Phosphonooxypyruvate + NADH + H+ (R01513, EC 1.1.1.95). Catalysed by D-3-phosphoglycerate dehydrogenase / 2-oxoglutarate reductase: UMN179_01295.
2. 3-Phosphonooxypyruvate <=> O-Phospho-L-serine. O-Phospho-L-serine + 2-Oxoglutarate <=> 3-Phosphonooxypyruvate + L-Glutamate (R04173, EC 2.6.1.52). Catalysed by phosphoserine aminotransferase: UMN179_02056.
3. O-Phospho-L-serine => L-Serine. O-Phospho-L-serine + H2O <=> L-Serine + Orthophosphate (R00582, EC 3.1.3.3). Catalysed by phosphoserine phosphatase: UMN179_02176.

Citrate cycle, first carbon oxidation, oxaloacetate => 2-oxoglutarate (module M00010, complete in this genome):
1. Oxaloacetate + Acetyl-CoA => Citrate. Citrate + CoA <=> Acetyl-CoA + H2O + Oxaloacetate (R00351, EC 2.3.3.1, 2.3.3.5). Catalysed by citrate synthase: UMN179_00397; 2-methylcitrate synthase: UMN179_00523.
2. Citrate => Isocitrate. Citrate <=> cis-Aconitate + H2O (R01325, EC 4.2.1.3). Catalysed by aconitate hydratase 2 / 2-methylisocitrate dehydratase: UMN179_01929. Then: Isocitrate <=> cis-Aconitate + H2O (R01900, EC 4.2.1.3). Catalysed by aconitate hydratase 2 / 2-methylisocitrate dehydratase: UMN179_01929. Alternatively: Citrate <=> Isocitrate (R01324, EC 4.2.1.3). Catalysed by aconitate hydratase 2 / 2-methylisocitrate dehydratase: UMN179_01929.
3. Isocitrate => 2-Oxoglutarate. Isocitrate + NADP+ <=> Oxalosuccinate + NADPH + H+ (R01899, EC 1.1.1.42). Catalysed by isocitrate dehydrogenase: UMN179_00516. Then: Oxalosuccinate <=> 2-Oxoglutarate + CO2 (R00268, EC 1.1.1.42). Catalysed by isocitrate dehydrogenase: UMN179_00516. Alternatively: Isocitrate + NADP+ <=> 2-Oxoglutarate + CO2 + NADPH + H+ (R00267, EC 1.1.1.42). Catalysed by isocitrate dehydrogenase: UMN179_00516.

Proline biosynthesis, glutamate => proline (module M00015, complete in this genome):
1. L-Glutamate => L-Glutamyl 5-phosphate. ATP + L-Glutamate <=> ADP + L-Glutamyl 5-phosphate (R00239, EC 2.7.2.11). Catalysed by glutamate 5-kinase: UMN179_01363.
2. L-Glutamyl 5-phosphate => L-Glutamate 5-semialdehyde. L-Glutamate 5-semialdehyde + Orthophosphate + NADP+ <=> L-Glutamyl 5-phosphate + NADPH + H+ (R03313, EC 1.2.1.41). Catalysed by glutamate-5-semialdehyde dehydrogenase: UMN179_01362.
3. L-Glutamate 5-semialdehyde => (S)-1-Pyrroline-5-carboxylate. L-Glutamate 5-semialdehyde <=> (S)-1-Pyrroline-5-carboxylate + H2O (R03314). Non-enzymatic.
4. (S)-1-Pyrroline-5-carboxylate => L-Proline. L-Proline + NADP+ <=> (S)-1-Pyrroline-5-carboxylate + NADPH + H+ (R01251, EC 1.5.1.2). Catalysed by pyrroline-5-carboxylate reductase: UMN179_01428.

Arginine biosynthesis, ornithine => arginine (module M00844, complete in this genome):
1. Carbamoyl phosphate + L-Ornithine => L-Citrulline. Carbamoyl phosphate + L-Ornithine <=> Orthophosphate + L-Citrulline (R01398, EC 2.1.3.3). Catalysed by ornithine carbamoyltransferase: UMN179_01020.
2. L-Citrulline + L-Aspartate => N-(L-Arginino)succinate. ATP + L-Citrulline + L-Aspartate <=> AMP + Diphosphate + N-(L-Arginino)succinate (R01954, EC 6.3.4.5). Catalysed by argininosuccinate synthase: UMN179_00698.
3. N-(L-Arginino)succinate => L-Arginine + Fumarate. N-(L-Arginino)succinate <=> Fumarate + L-Arginine (R01086, EC 4.3.2.1). Catalysed by argininosuccinate lyase: UMN179_01250.

Cysteine biosynthesis, serine => cysteine (module M00021, complete in this genome):
1. L-Serine => O-Acetyl-L-serine. L-Serine + Acetyl-CoA <=> O-Acetyl-L-serine + CoA (R00586, EC 2.3.1.30). Catalysed by serine O-acetyltransferase: UMN179_00994.
2. O-Acetyl-L-serine + Hydrogen sulfide => L-Cysteine. O-Acetyl-L-serine + Hydrogen sulfide <=> L-Cysteine + Acetate (R00897, EC 2.5.1.47). Catalysed by cysteine synthase: UMN179_00519.

Phenylalanine biosynthesis, chorismate => phenylpyruvate => phenylalanine (module M00024, partly present):
1. Chorismate <=> Prephenate (R01715, EC 5.4.99.5). Catalysed by chorismate mutase / prephenate dehydratase: UMN179_01396; chorismate mutase / prephenate dehydrogenase: UMN179_00180.
2. Prephenate => Phenylpyruvate. Prephenate <=> Phenylpyruvate + H2O + CO2 (R01373, EC 4.2.1.51). Catalysed by chorismate mutase / prephenate dehydratase: UMN179_01396.
3. Phenylpyruvate => L-Phenylalanine. L-Phenylalanine + 2-Oxoglutarate <=> Phenylpyruvate + L-Glutamate (R00694, EC 2.6.1.1, 2.6.1.9). Catalysed by aspartate aminotransferase: UMN179_02246; histidinol-phosphate aminotransferase: UMN179_01800, UMN179_02055.

Tyrosine biosynthesis, chorismate => HPP => tyrosine (module M00025, partly present):
1. Chorismate => Prephenate. Reaction R01715 (UMN179_01396, UMN179_00180), as in step 1 of module M00024.
2. Prephenate => 3-(4-Hydroxyphenyl)pyruvate. Prephenate + NAD+ <=> 3-(4-Hydroxyphenyl)pyruvate + CO2 + NADH + H+ (R01728, EC 1.3.1.12). Catalysed by chorismate mutase / prephenate dehydrogenase: UMN179_00180.
3. 3-(4-Hydroxyphenyl)pyruvate => L-Tyrosine. L-Tyrosine + 2-Oxoglutarate <=> 3-(4-Hydroxyphenyl)pyruvate + L-Glutamate (R00734, EC 2.6.1.1, 2.6.1.9). Catalysed by aspartate aminotransferase: UMN179_02246; histidinol-phosphate aminotransferase: UMN179_01800, UMN179_02055.

Isoleucine biosynthesis, pyruvate => 2-oxobutanoate (module M00535, partly present):
1. Pyruvate => (R)-2-Methylmalate. Reaction R07399. No gene is listed for this step.
2. (R)-2-Methylmalate => 2-Methylmaleate. (R)-2-Methylmalate <=> 2-Methylmaleate + H2O (R03896, EC 4.2.1.35). Catalysed by 3-isopropylmalate/(R)-2-methylmalate dehydratase large subunit: UMN179_00672; 3-isopropylmalate/(R)-2-methylmalate dehydratase small subunit: UMN179_00671.
3. 2-Methylmaleate => D-erythro-3-Methylmalate. 2-Methylmaleate + H2O <=> D-erythro-3-Methylmalate (R03898, EC 4.2.1.35). Catalysed by 3-isopropylmalate/(R)-2-methylmalate dehydratase large subunit: UMN179_00672; 3-isopropylmalate/(R)-2-methylmalate dehydratase small subunit: UMN179_00671.
4. D-erythro-3-Methylmalate => 2-Oxobutanoate. 2-Oxobutanoate + CO2 + NADH + H+ <=> D-erythro-3-Methylmalate + NAD+ (R00994, EC 1.1.1.85). Catalysed by 3-isopropylmalate dehydrogenase: UMN179_00673.

Cysteine biosynthesis, methionine => cysteine (module M00609, partly present):
1. L-Methionine => S-Adenosyl-L-methionine. Orthophosphate + Diphosphate + S-Adenosyl-L-methionine <=> ATP + L-Methionine + H2O (R00177, EC 2.5.1.6). Catalysed by S-adenosylmethionine synthetase: UMN179_00579.
2. S-Adenosyl-L-methionine => S-Adenosyl-L-homocysteine. Reaction R10404. No gene is listed for this step.
3. S-Adenosyl-L-homocysteine => S-Ribosyl-L-homocysteine. S-Adenosyl-L-homocysteine + H2O <=> S-Ribosyl-L-homocysteine + Adenine (R00194, EC 3.2.2.9). Catalysed by adenosylhomocysteine nucleosidase: UMN179_01885.
4. S-Ribosyl-L-homocysteine => L-Homocysteine. S-Ribosyl-L-homocysteine <=> (S)-4,5-Dihydroxypentane-2,3-dione + L-Homocysteine (R01291, EC 4.4.1.21). Catalysed by S-ribosylhomocysteine lyase: UMN179_01516.
5. L-Homocysteine => L-Cystathionine. Reaction R10305. No gene is listed for this step.
6. L-Cystathionine => L-Cysteine. Reaction R01001. No gene is listed for this step.

Formaldehyde assimilation, ribulose monophosphate pathway (module M00345, partly present):
1. D-Ribulose 5-phosphate + Formaldehyde <=> D-arabino-Hex-3-ulose 6-phosphate. Reaction R05338. No gene is listed for this step.
2. D-arabino-Hex-3-ulose 6-phosphate <=> D-Fructose 6-phosphate. Reaction R05339. No gene is listed for this step.
3. D-Fructose 6-phosphate <=> D-Fructose 1,6-bisphosphate. ATP + D-Fructose 6-phosphate <=> ADP + D-Fructose 1,6-bisphosphate (R00756, EC 2.7.1.11). Catalysed by 6-phosphofructokinase 1: UMN179_02076.
4. D-Fructose 1,6-bisphosphate <=> D-Glyceraldehyde 3-phosphate. D-Fructose 1,6-bisphosphate <=> Glycerone phosphate + D-Glyceraldehyde 3-phosphate (R01068, EC 4.1.2.13). Catalysed by fructose-bisphosphate aldolase, class II: UMN179_01128.

Further reactions:
* N-Acetyl-L-citrulline => L-Citrulline. N-Acetyl-L-citrulline + H2O <=> Acetate + L-Citrulline (R09107, EC 3.5.1.16). Catalysed by acetylornithine deacetylase: UMN179_01253.
* L-Threonine => 2-Oxobutanoate. L-Threonine <=> 2-Oxobutanoate + Ammonia (R00996, EC 4.3.1.19). Catalysed by threonine dehydratase: UMN179_01403.
* O-Phospho-L-homoserine => L-Threonine. O-Phospho-L-homoserine + H2O <=> L-Threonine + Orthophosphate (R01466, EC 4.2.3.1). Catalysed by threonine synthase: UMN179_01890.
* L-Arogenate => L-Phenylalanine. L-Arogenate <=> L-Phenylalanine + H2O + CO2 (R00691, EC 4.2.1.51). Catalysed by chorismate mutase / prephenate dehydratase: UMN179_01396.
* D-Ribose 5-phosphate => 5-Phospho-alpha-D-ribose 1-diphosphate. ATP + D-Ribose 5-phosphate <=> AMP + 5-Phospho-alpha-D-ribose 1-diphosphate (R01049, EC 2.7.6.1). Catalysed by ribose-phosphate pyrophosphokinase: UMN179_02279.
* L-Aspartate 4-semialdehyde => L-2,4-Diaminobutanoate. L-Glutamate + L-Aspartate 4-semialdehyde <=> 2-Oxoglutarate + L-2,4-Diaminobutanoate (R06977, EC 2.6.1.76). Catalysed by diaminobutyrate-2-oxoglutarate transaminase: UMN179_01756.
* 3-Methyl-2-oxobutanoic acid => alpha-Isopropylmalate. alpha-Isopropylmalate + CoA <=> Acetyl-CoA + 3-Methyl-2-oxobutanoic acid + H2O (R01213, EC 2.3.3.13). Catalysed by 2-isopropylmalate synthase: UMN179_00674.
* alpha-Isopropylmalate => (2R,3S)-3-Isopropylmalate. (2R,3S)-3-Isopropylmalate <=> alpha-Isopropylmalate (R10170, EC 4.2.1.33). Catalysed by 3-isopropylmalate/(R)-2-methylmalate dehydratase large subunit: UMN179_00672; 3-isopropylmalate/(R)-2-methylmalate dehydratase small subunit: UMN179_00671.
* (2R,3S)-3-Isopropylmalate => 4-Methyl-2-oxopentanoate. (2R,3S)-3-Isopropylmalate + NAD+ <=> 4-Methyl-2-oxopentanoate + CO2 + NADH + H+ (R10052, EC 1.1.1.85). Catalysed by 3-isopropylmalate dehydrogenase: UMN179_00673.
* L-Aspartate <=> Oxaloacetate. L-Aspartate + 2-Oxoglutarate <=> Oxaloacetate + L-Glutamate (R00355, EC 2.6.1.1). Catalysed by aspartate aminotransferase: UMN179_02246.
* L-Aspartate => L-Asparagine. ATP + L-Aspartate + Ammonia <=> AMP + Diphosphate + L-Asparagine (R00483, EC 6.3.1.1). Catalysed by aspartate--ammonia ligase: UMN179_01125.
* L-Aspartate => L-Asparagine. ATP + L-Aspartate + L-Glutamine + H2O <=> AMP + Diphosphate + L-Asparagine + L-Glutamate (R00578, EC 6.3.5.4). Catalysed by asparagine synthase (glutamine-hydrolysing): UMN179_00806.
* L-Glutamate => L-Glutamine. ATP + L-Glutamate + Ammonia <=> ADP + Orthophosphate + L-Glutamine (R00253, EC 6.3.1.2). Catalysed by glutamine synthetase: UMN179_01798.
* L-Glutamine => L-Glutamate. 2 L-Glutamate + NADP+ <=> L-Glutamine + 2-Oxoglutarate + NADPH + H+ (R00114, EC 1.4.1.13). Catalysed by glutamate synthase (NADPH) large chain: UMN179_00528; glutamate synthase (NADPH) small chain: UMN179_00527.
* Glycine <=> L-Serine. 5,10-Methylenetetrahydrofolate + Glycine + H2O <=> Tetrahydrofolate + L-Serine (R00945, EC 2.1.2.1). Catalysed by glycine hydroxymethyltransferase: UMN179_00690.
* L-Serine => Pyruvate. L-Serine <=> Pyruvate + Ammonia (R00220, EC 4.3.1.17, 4.3.1.19). Catalysed by L-serine dehydratase: UMN179_00035; threonine dehydratase: UMN179_01403.
* 2-Oxoglutarate <=> L-Glutamate. L-Alanine + 2-Oxoglutarate <=> Pyruvate + L-Glutamate (R00258, EC 2.6.1.2). Catalysed by alanine-synthesizing transaminase: UMN179_01419.
* (S)-1-Pyrroline-5-carboxylate => L-Proline. L-Proline + NAD+ <=> (S)-1-Pyrroline-5-carboxylate + NADH + H+ (R01248, EC 1.5.1.2). Catalysed by pyrroline-5-carboxylate reductase: UMN179_01428.
* O-Phospho-L-serine => L-Cysteine. O-Phospho-L-serine + Hydrogen sulfide <=> L-Cysteine + Orthophosphate (R07274, EC 2.5.1.47). Catalysed by cysteine synthase: UMN179_00519.
* L-Histidinol => L-Histidine. L-Histidinol + 2 NAD+ + H2O <=> L-Histidine + 2 NADH + 2 H+ (R01158, EC 1.1.1.23). Catalysed by histidinol dehydrogenase: UMN179_01748.
* L-Leucine <=> 4-Methyl-2-oxopentanoate. L-Leucine + 2-Oxoglutarate <=> 4-Methyl-2-oxopentanoate + L-Glutamate (R01090, EC 2.6.1.42). Catalysed by branched-chain amino acid aminotransferase: UMN179_00271.

Modules complete in this genome:
* Valine/isoleucine biosynthesis, pyruvate => valine / 2-oxobutanoate => isoleucine (M00019)
* Serine biosynthesis, glycerate-3P => serine (M00020)
* Cysteine biosynthesis, serine => cysteine (M00021)
* Shikimate pathway, phosphoenolpyruvate + erythrose-4P => chorismate (M00022)
* Tryptophan biosynthesis, chorismate => tryptophan (M00023)
* Histidine biosynthesis, PRPP => histidine (M00026)
* Ornithine biosynthesis, glutamate => ornithine (M00028)
* Citrate cycle, first carbon oxidation, oxaloacetate => 2-oxoglutarate (M00010)
* Glycolysis, core module involving three-carbon compounds (M00002)
* PRPP biosynthesis, ribose-5P => PRPP (M00005)
* Pentose phosphate pathway, non-oxidative phase, fructose-6P => ribose-5P (M00007)
* Proline biosynthesis, glutamate => proline (M00015)
* Lysine biosynthesis, succinyl-DAP pathway, aspartate => lysine (M00016)
* Methionine biosynthesis, aspartate => homoserine => methionine (M00017)
* Threonine biosynthesis, aspartate => homoserine => threonine (M00018)
* Isoleucine biosynthesis, threonine => 2-oxobutanoate => isoleucine (M00570)
* Leucine biosynthesis, 2-oxoisovalerate => 2-oxoisocaproate (M00432)
* Arginine biosynthesis, ornithine => arginine (M00844)
